KBase model GCF_000193395.1: Peptidoglycan biosynthesis
Organism: Prevotella denticola F0289
7 reactions and 4 genes.
The model file names no subsystems; reactions are grouped by the subsystem or pathway that their identifiers have in BiGG, VMH, KEGG or MetaCyc, so a group may be only a fragment of its pathway.

1. Undecaprenyl-diphosphate phosphohydrolase (rxn03901_c0), EC 3.6.1.27
   H2O + Bactoprenyl diphosphate => Phosphate + 2 H+ + Undecaprenylphosphate  (cytosol)
   Genes: HMPREF9137_RS05065
   KEGG R05627

2. UDPMurAc(oyl-L-Ala-D-gamma-Glu-L-Lys-D-Ala-D-Ala):undecaprenyl-phosphate phospho-N-acetylmuramoyl-pentapeptide-transferase (rxn03903_c0), EC 2.7.8.13
   Undecaprenylphosphate + UDPMurAc(oyl-L-Ala-D-gamma-Glu-L-Lys-D-Ala-D-Ala) <=> UMP + MurAc(oyl-L-Ala-D-gamma-Glu-L-Lys-D-Ala-D-Ala)-diphospho- undecaprenol  (cytosol)
   Genes: HMPREF9137_RS03690
   KEGG R05629

3. UDP-N-acetylmuramoyl-L-alanyl-gamma-D-glutamyl-meso-2,6-diaminopimeloyl-D-alanyl-D-alanine:undecaprenyl-phosphate phospho-N-acetylmuramoyl-pentapeptide-transferase (rxn03904_c0), EC 2.7.8.13
   Undecaprenylphosphate + UDP-N-acetylmuramoyl-L-alanyl-D-glutamyl-6-carboxy-L-lysyl-D-alanyl- D-alanine <=> UMP + Undecaprenyl-diphospho-N-acetylmuramoyl-L-alanyl-D-glutamyl-meso-2-6-diaminopimeloyl-D-alanyl-D-alanine  (cytosol)
   Genes: HMPREF9137_RS03690
   KEGG R05630

4. UDP-N-acetyl-D-glucosamine:undecaprenyl-diphospho-N-acetylmuramoyl-L-alanyl-gamma-D-glutamyl-meso-2,6-diaminopimeloyl-D-alanyl-D-alanine 4-beta-N-acetylglucosaminlytransferase (rxn03408_c0), EC 2.4.1.227
   UDP-N-acetylglucosamine + Undecaprenyl-diphospho-N-acetylmuramoyl-L-alanyl-D-glutamyl-meso-2-6-diaminopimeloyl-D-alanyl-D-alanine <=> UDP + Undecaprenyl-diphospho-N-acetylmuramoyl--N-acetylglucosamine-L-ala-D-glu-meso-2-6-diaminopimeloyl-D-ala-D-ala  (cytosol)
   Genes: HMPREF9137_RS03675
   KEGG R05032

5. Undecaprenyl-diphospho-N-acetylmuramoyl-(N-acetylglucosamine)- (rxn03409_c0), EC 6.3.1.2
   ATP + NH3 + Undecaprenyl-diphospho-N-acetylmuramoyl--N-acetylglucosamine-L-ala-D-glu-meso-2-6-diaminopimeloyl-D-ala-D-ala => ADP + Phosphate + H+ + Undecaprenyl-diphospho-N-acetylmuramoyl-(N-acetylglucosamine)-L-alanyl-D-glutaminyl-meso-2,6-diaminopimeloyl-D-alanyl-D-alanine  (cytosol)
   Genes: HMPREF9137_RS06850

6. UDP-N-acetyl-D-glucosamine:N-acetyl-alpha-D-muramyl(oyl-L-Ala-gamma-D-Glu-L-Lys-D-Ala-D-Ala)-diphosphoundecaprenol 4-beta-N-acetylglucosaminlytransferase (rxn03933_c0), EC 2.4.1.227
   UDP-N-acetylglucosamine + MurAc(oyl-L-Ala-D-gamma-Glu-L-Lys-D-Ala-D-Ala)-diphospho- undecaprenol <=> UDP + Undecaprenyl-diphospho-N-acetylmuramoyl-(N-acetylglucosamine)-L-alanyl-gamma-D-glutamyl-L-lysyl-D-alanyl-D-alanine  (cytosol)
   Genes: HMPREF9137_RS03675
   KEGG R05662

7. Undecaprenyl-diphospho-N-acetylmuramoyl-(N-acetylglucosamine)-L-alanyl-gamma-D-glutamyl-L-lysyl-D-alanyl-D-alanine:ammonia ligase (ADP-forming) (rxn03407_c0), EC 6.3.5.-
   ATP + NH3 + Undecaprenyl-diphospho-N-acetylmuramoyl-(N-acetylglucosamine)-L-alanyl-gamma-D-glutamyl-L-lysyl-D-alanyl-D-alanine => ADP + Phosphate + H+ + Undecaprenyl-diphospho-N-acetylmuramoyl-(N-acetylglucosamine)-L-alanyl-D-isoglutaminyl-L-lysyl-D-alanyl-D-alanine  (cytosol)
   Genes: HMPREF9137_RS06850
   KEGG R05030

Genes: HMPREF9137_RS03675, HMPREF9137_RS03690, HMPREF9137_RS06850, HMPREF9137_RS05065